Biosynthesis of cofactors - Weissella hellenica
KEGG pathway whe01240
Organism: Weissella hellenica (Prokaryotes > Bacteria > Bacilli > Weissella)
The steps and any description are KEGG's general ones. This genome's genes are matched to them by orthology.
Class: Pathway map

Coenzyme A biosynthesis, pantothenate => CoA (module M00120, complete in this genome)
1. Pantothenate => D-4'-Phosphopantothenate. ATP + Pantothenate <=> ADP + D-4'-Phosphopantothenate (R03018, EC 2.7.1.33). Catalysed by type I pantothenate kinase: EFA59_03430.
2. D-4'-Phosphopantothenate => (R)-4'-Phosphopantothenoyl-L-cysteine. CTP + D-4'-Phosphopantothenate + L-Cysteine <=> CMP + Diphosphate + (R)-4'-Phosphopantothenoyl-L-cysteine (R04231, EC 6.3.2.5). Catalysed by phosphopantothenoylcysteine decarboxylase / phosphopantothenate---cysteine ligase: coaBC (EFA59_05775).
3. (R)-4'-Phosphopantothenoyl-L-cysteine => Pantetheine 4'-phosphate. (R)-4'-Phosphopantothenoyl-L-cysteine <=> Pantetheine 4'-phosphate + CO2 (R03269, EC 4.1.1.36). Catalysed by phosphopantothenoylcysteine decarboxylase / phosphopantothenate---cysteine ligase: coaBC.
4. Pantetheine 4'-phosphate => Dephospho-CoA. ATP + Pantetheine 4'-phosphate <=> Diphosphate + Dephospho-CoA (R03035, EC 2.7.7.3). Catalysed by pantetheine-phosphate adenylyltransferase: EFA59_05155.
5. Dephospho-CoA => CoA. ATP + Dephospho-CoA <=> ADP + CoA (R00130, EC 2.7.1.24). Catalysed by dephospho-CoA kinase: EFA59_04640.

C1-unit interconversion, prokaryotes (module M00140, complete in this genome)
1. Tetrahydrofolate => 5,10-Methylenetetrahydrofolate. 5,10-Methylenetetrahydrofolate + Glycine + H2O <=> Tetrahydrofolate + L-Serine (R00945, EC 2.1.2.1). Catalysed by glycine hydroxymethyltransferase: EFA59_08190.
2. 5,10-Methylenetetrahydrofolate <=> 5,10-Methenyltetrahydrofolate. 5,10-Methylenetetrahydrofolate + NADP+ <=> 5,10-Methenyltetrahydrofolate + NADPH (R01220, EC 1.5.1.5). Catalysed by methylenetetrahydrofolate dehydrogenase (NADP+) / methenyltetrahydrofolate cyclohydrolase: EFA59_06795.
3. 5,10-Methenyltetrahydrofolate <=> 10-Formyltetrahydrofolate. 5,10-Methenyltetrahydrofolate + H2O <=> 10-Formyltetrahydrofolate + H+ (R01655, EC 3.5.4.9). Catalysed by methylenetetrahydrofolate dehydrogenase (NADP+) / methenyltetrahydrofolate cyclohydrolase: EFA59_06795.
4. 10-Formyltetrahydrofolate => Tetrahydrofolate. Tetrahydrofolate + Formate + ATP <=> ADP + Orthophosphate + 10-Formyltetrahydrofolate (R00943, EC 6.3.4.3). Catalysed by formate--tetrahydrofolate ligase: EFA59_06450.

Menaquinone biosynthesis, chorismate (+ polyprenyl-PP) => menaquinol (module M00116, partly present)
1. Chorismate <=> Isochorismate (R01717, EC 5.4.4.2). Catalysed by menaquinone-specific isochorismate synthase: EFA59_07060.
2. Isochorismate => 2-Succinyl-5-enolpyruvyl-6-hydroxy-3-cyclohexene-1-carboxylate. Isochorismate + 2-Oxoglutarate <=> 2-Succinyl-5-enolpyruvyl-6-hydroxy-3-cyclohexene-1-carboxylate + CO2 (R08165, EC 2.2.1.9). Catalysed by 2-succinyl-5-enolpyruvyl-6-hydroxy-3-cyclohexene-1-carboxylate synthase: menD (EFA59_07055).
3. 2-Succinyl-5-enolpyruvyl-6-hydroxy-3-cyclohexene-1-carboxylate => (1R,6R)-6-Hydroxy-2-succinylcyclohexa-2,4-diene-1-carboxylate. 2-Succinyl-5-enolpyruvyl-6-hydroxy-3-cyclohexene-1-carboxylate <=> (1R,6R)-6-Hydroxy-2-succinylcyclohexa-2,4-diene-1-carboxylate + Pyruvate (R08166, EC 4.2.99.20). Catalysed by 2-succinyl-6-hydroxy-2,4-cyclohexadiene-1-carboxylate synthase: menH (EFA59_07050).
4. (1R,6R)-6-Hydroxy-2-succinylcyclohexa-2,4-diene-1-carboxylate => 2-Succinylbenzoate. 2-Succinylbenzoate + H2O <=> (1R,6R)-6-Hydroxy-2-succinylcyclohexa-2,4-diene-1-carboxylate (R04031, EC 4.2.1.113). Catalysed by o-succinylbenzoate synthase: menC (EFA59_07045).
5. 2-Succinylbenzoate => 2-Succinylbenzoyl-CoA. ATP + 2-Succinylbenzoate + CoA <=> AMP + Diphosphate + 2-Succinylbenzoyl-CoA (R04030, EC 6.2.1.26). Catalysed by o-succinylbenzoate---CoA ligase: menE (EFA59_08610).
6. 2-Succinylbenzoyl-CoA => 1,4-Dihydroxy-2-naphthoyl-CoA. 2-Succinylbenzoyl-CoA <=> 1,4-Dihydroxy-2-naphthoyl-CoA + H2O (R07263, EC 4.1.3.36). Catalysed by naphthoate synthase: menB (EFA59_08615).
7. 1,4-Dihydroxy-2-naphthoyl-CoA => 1,4-Dihydroxy-2-naphthoate. 1,4-Dihydroxy-2-naphthoyl-CoA + H2O <=> 1,4-Dihydroxy-2-naphthoate + CoA (R07262, EC 3.1.2.28). Catalysed by 1,4-dihydroxy-2-naphthoyl-CoA hydrolase: EFA59_08620.
8. 1,4-Dihydroxy-2-naphthoate + all-trans-Polyprenyl diphosphate => Demethylmenaquinol. all-trans-Polyprenyl diphosphate + 1,4-Dihydroxy-2-naphthoate <=> Demethylmenaquinol + Diphosphate + CO2 (R10757, EC 2.5.1.74). Catalysed by 1,4-dihydroxy-2-naphthoate polyprenyltransferase: EFA59_08850.
9. Demethylmenaquinol => Menaquinol. Reaction R09736. No gene is listed for this step.

De novo pyrimidine biosynthesis, glutamine (+ PRPP) => UMP (module M00051, partly present)
1. L-Glutamine => Carbamoyl phosphate. 2 ATP + L-Glutamine + HCO3- + H2O <=> 2 ADP + Orthophosphate + L-Glutamate + Carbamoyl phosphate (R00575, EC 6.3.5.5). Catalysed by carbamoyl-phosphate synthase large subunit: EFA59_02875, EFA59_07700; carbamoyl-phosphate synthase small subunit: EFA59_02870, EFA59_07705.
2. Carbamoyl phosphate => N-Carbamoyl-L-aspartate. Carbamoyl phosphate + L-Aspartate <=> Orthophosphate + N-Carbamoyl-L-aspartate (R01397, EC 2.1.3.2). Catalysed by aspartate carbamoyltransferase catalytic subunit: EFA59_07715.
3. N-Carbamoyl-L-aspartate => (S)-Dihydroorotate. (S)-Dihydroorotate + H2O <=> N-Carbamoyl-L-aspartate (R01993, EC 3.5.2.3). Catalysed by dihydroorotase: EFA59_07710.
4. (S)-Dihydroorotate => Orotate. (S)-Dihydroorotate + NAD+ <=> Orotate + H+ + NADH (R01869, EC 1.3.1.14). Catalysed by dihydroorotate dehydrogenase (NAD+) catalytic subunit: EFA59_07695.
5. Orotate + 5-Phospho-alpha-D-ribose 1-diphosphate => Orotidine 5'-phosphate. Orotidine 5'-phosphate + Diphosphate <=> Orotate + 5-Phospho-alpha-D-ribose 1-diphosphate (R01870, EC 2.4.2.10). Catalysed by orotate phosphoribosyltransferase: EFA59_07685.
6. Orotidine 5'-phosphate => UMP. Orotidine 5'-phosphate <=> UMP + CO2 (R00965, EC 4.1.1.23). Catalysed by orotidine-5'-phosphate decarboxylase: EFA59_07690.

Pimeloyl-ACP biosynthesis, BioC-BioH pathway, malonyl-ACP => pimeloyl-ACP (module M00572, partly present)
1. Malonyl-[acyl-carrier protein] => Malonyl-[acp] methyl ester. Reaction R09543. No gene is listed for this step.
2. Malonyl-[acp] methyl ester => 3-Ketoglutaryl-[acp] methyl ester. Malonyl-[acp] methyl ester + Malonyl-[acyl-carrier protein] <=> 3-Ketoglutaryl-[acp] methyl ester + CO2 + Acyl-carrier protein (R10115, EC 2.3.1.179). Catalysed by 3-oxoacyl-[acyl-carrier-protein] synthase II: fabF (EFA59_02980).
3. 3-Ketoglutaryl-[acp] methyl ester => 3-Hydroxyglutaryl-[acp] methyl ester. 3-Ketoglutaryl-[acp] methyl ester + NADPH + H+ <=> 3-Hydroxyglutaryl-[acp] methyl ester + NADP+ (R10116, EC 1.1.1.100). Catalysed by 3-oxoacyl-[acyl-carrier protein] reductase: EFA59_02975.
4. 3-Hydroxyglutaryl-[acp] methyl ester => Enoylglutaryl-[acp] methyl ester. 3-Hydroxyglutaryl-[acp] methyl ester <=> Enoylglutaryl-[acp] methyl ester + H2O (R10117, EC 4.2.1.59). Catalysed by 3-hydroxyacyl-[acyl-carrier-protein] dehydratase: EFA59_02945, EFA59_02990.
5. Enoylglutaryl-[acp] methyl ester => Glutaryl-[acp] methyl ester. Reaction R10118. No gene is listed for this step.
6. Glutaryl-[acp] methyl ester => 3-Ketopimeloyl-[acp] methyl ester. Glutaryl-[acp] methyl ester + Malonyl-[acyl-carrier protein] <=> 3-Ketopimeloyl-[acp] methyl ester + CO2 + Acyl-carrier protein (R10119, EC 2.3.1.179). Catalysed by 3-oxoacyl-[acyl-carrier-protein] synthase II: fabF.
7. 3-Ketopimeloyl-[acp] methyl ester => 3-Hydroxypimeloyl-[acp] methyl ester. 3-Ketopimeloyl-[acp] methyl ester + NADPH + H+ <=> 3-Hydroxypimeloyl-[acp] methyl ester + NADP+ (R10120, EC 1.1.1.100). Catalysed by 3-oxoacyl-[acyl-carrier protein] reductase: EFA59_02975.
8. 3-Hydroxypimeloyl-[acp] methyl ester => Enoylpimeloyl-[acp] methyl ester. 3-Hydroxypimeloyl-[acp] methyl ester <=> Enoylpimeloyl-[acp] methyl ester + H2O (R10121, EC 4.2.1.59). Catalysed by 3-hydroxyacyl-[acyl-carrier-protein] dehydratase: EFA59_02945, EFA59_02990.
9. Enoylpimeloyl-[acp] methyl ester => Pimeloyl-[acyl-carrier protein] methyl ester. Reaction R10122. No gene is listed for this step.
10. Pimeloyl-[acyl-carrier protein] methyl ester => Pimeloyl-[acyl-carrier protein]. Reaction R09725. No gene is listed for this step.

Adenine ribonucleotide biosynthesis, IMP => ADP,ATP (module M00049, partly present)
1. IMP => N6-(1,2-Dicarboxyethyl)-AMP. GTP + IMP + L-Aspartate <=> GDP + Orthophosphate + N6-(1,2-Dicarboxyethyl)-AMP (R01135, EC 6.3.4.4). Catalysed by adenylosuccinate synthase: EFA59_01725.
2. N6-(1,2-Dicarboxyethyl)-AMP => AMP. N6-(1,2-Dicarboxyethyl)-AMP <=> Fumarate + AMP (R01083, EC 4.3.2.2). Catalysed by adenylosuccinate lyase: purB (EFA59_02885).
3. AMP => ADP. ATP + AMP <=> 2 ADP (R00127, EC 2.7.4.3). Catalysed by adenylate kinase: EFA59_07820.
4. ADP => ATP. Reaction R00331. No gene is listed for this step.

Pyrimidine ribonucleotide biosynthesis, UMP => UDP/UTP,CDP/CTP (module M00052, partly present)
1. UMP <=> UDP. ATP + UMP <=> ADP + UDP (R00158, EC 2.7.4.22). Catalysed by uridylate kinase: EFA59_03835.
2. UDP <=> UTP. Reaction R00156. No gene is listed for this step.
3. UTP => CTP. ATP + UTP + Ammonia <=> ADP + Orthophosphate + CTP (R00571, EC 6.3.4.2). Catalysed by CTP synthase: EFA59_01350. Alternatively: ATP + UTP + L-Glutamine + H2O <=> ADP + Orthophosphate + CTP + L-Glutamate (R00573, EC 6.3.4.2). Catalysed by CTP synthase: EFA59_01350.
4. CTP <=> CDP. Reaction R00570. No gene is listed for this step.

Further reactions
L-Glutamate => L-Glutamyl-tRNA(Glu). tRNA(Glu) + L-Glutamate + ATP <=> L-Glutamyl-tRNA(Glu) + Diphosphate + AMP (R05578, EC 6.1.1.24). Catalysed by nondiscriminating glutamyl-tRNA synthetase: EFA59_07230.
5-Amino-6-(5'-phospho-D-ribitylamino)uracil => 5-Amino-6-(1-D-ribitylamino)uracil. 5-Amino-6-(5'-phospho-D-ribitylamino)uracil + H2O <=> 5-Amino-6-(1-D-ribitylamino)uracil + Orthophosphate (R07280, EC 3.1.3.104). Catalysed by 5-amino-6-(5-phospho-D-ribitylamino)uracil phosphatase: EFA59_03245.
Riboflavin => FMN. ATP + Riboflavin <=> ADP + FMN (R00549, EC 2.7.1.26). Catalysed by riboflavin kinase / FMN adenylyltransferase: ribF (EFA59_05340).
FMN => FAD. ATP + FMN <=> Diphosphate + FAD (R00161, EC 2.7.7.2). Catalysed by riboflavin kinase / FMN adenylyltransferase: ribF.
Sulfur-carrier protein => Adenylyl-[sulfur-carrier protein]. Sulfur-carrier protein + ATP <=> Adenylyl-[sulfur-carrier protein] + Diphosphate (R07459, EC 2.7.7.73). Catalysed by sulfur carrier protein ThiS adenylyltransferase: thiF (EFA59_09255).
1-Deoxy-D-xylulose 5-phosphate + Iminoglycine + Thiocarboxy-[sulfur-carrier protein] => 2-[(2R,5Z)-2-Carboxy-4-methylthiazol-5(2H)-ylidene]ethyl phosphate. 1-Deoxy-D-xylulose 5-phosphate + Iminoglycine + Thiocarboxy-[sulfur-carrier protein] <=> 2-[(2R,5Z)-2-Carboxy-4-methylthiazol-5(2H)-ylidene]ethyl phosphate + Sulfur-carrier protein + 2 H2O (R10247, EC 2.8.1.10). Catalysed by thiazole synthase: EFA59_09250.
4-Amino-2-methyl-5-(phosphooxymethyl)pyrimidine => 4-Amino-5-hydroxymethyl-2-methylpyrimidine diphosphate. ATP + 4-Amino-2-methyl-5-(phosphooxymethyl)pyrimidine <=> ADP + 4-Amino-5-hydroxymethyl-2-methylpyrimidine diphosphate (R04509, EC 2.7.4.7). Catalysed by hydroxymethylpyrimidine/phosphomethylpyrimidine kinase: thiD (EFA59_04450).
4-Amino-5-hydroxymethyl-2-methylpyrimidine diphosphate + 2-(2-Carboxy-4-methylthiazol-5-yl)ethyl phosphate => Thiamin monophosphate. 4-Amino-5-hydroxymethyl-2-methylpyrimidine diphosphate + 2-(2-Carboxy-4-methylthiazol-5-yl)ethyl phosphate <=> Thiamin monophosphate + Diphosphate + CO2 (R10712, EC 2.5.1.3). Catalysed by thiamine-phosphate pyrophosphorylase: EFA59_02810.
Nicotinate D-ribonucleotide => Deamino-NAD+. ATP + Nicotinate D-ribonucleotide <=> Diphosphate + Deamino-NAD+ (R03005, EC 2.7.7.18). Catalysed by nicotinate-nucleotide adenylyltransferase: EFA59_06860.
Deamino-NAD+ => NAD+. ATP + Deamino-NAD+ + Ammonia <=> AMP + Diphosphate + NAD+ (R00189, EC 6.3.1.5). Catalysed by NAD+ synthase: EFA59_07745.
Dihydropteroate => Dihydrofolate. ATP + Dihydropteroate + L-Glutamate <=> ADP + Orthophosphate + Dihydrofolate (R02237, EC 6.3.2.12, 6.3.2.17). Catalysed by dihydrofolate synthase / folylpolyglutamate synthase: EFA59_03310, EFA59_06910.
Dihydrofolate <=> Tetrahydrofolate. Tetrahydrofolate + NAD+ <=> Dihydrofolate + NADH + H+ (R00936, EC 1.5.1.3). Catalysed by dihydrofolate reductase: EFA59_03875.
Dihydrofolate <=> Tetrahydrofolate. Tetrahydrofolate + NADP+ <=> Dihydrofolate + NADPH + H+ (R00939, EC 1.5.1.3). Catalysed by dihydrofolate reductase: EFA59_03875.
D-Glucose 1-phosphate => UDP-glucose. UTP + D-Glucose 1-phosphate <=> Diphosphate + UDP-glucose (R00289, EC 2.7.7.9). Catalysed by UTP--glucose-1-phosphate uridylyltransferase: EFA59_02200.
2-Dehydropantoate => (R)-Pantoate. (R)-Pantoate + NADP+ <=> 2-Dehydropantoate + NADPH + H+ (R02472, EC 1.1.1.169). Catalysed by 2-dehydropantoate 2-reductase: EFA59_09100.
Thiamine => Thiamin diphosphate. ATP + Thiamine <=> AMP + Thiamin diphosphate (R00619, EC 2.7.6.2). Catalysed by thiamine pyrophosphokinase: EFA59_06240.
L-Valine <=> 3-Methyl-2-oxobutanoic acid. L-Valine + 2-Oxoglutarate <=> 3-Methyl-2-oxobutanoic acid + L-Glutamate (R01214, EC 2.6.1.42). Catalysed by branched-chain amino acid aminotransferase: EFA59_00830.
L-Glutamate => gamma-L-Glutamyl-L-cysteine. ATP + L-Glutamate + L-Cysteine <=> ADP + Orthophosphate + gamma-L-Glutamyl-L-cysteine (R00894, EC 6.3.2.2). Catalysed by glutamate---cysteine ligase: EFA59_08840.
4-Methyl-5-(2-phosphooxyethyl)thiazole + 4-Amino-5-hydroxymethyl-2-methylpyrimidine diphosphate => Thiamin monophosphate. 4-Amino-5-hydroxymethyl-2-methylpyrimidine diphosphate + 4-Methyl-5-(2-phosphooxyethyl)thiazole <=> Diphosphate + Thiamin monophosphate (R03223, EC 2.5.1.3). Catalysed by thiamine-phosphate pyrophosphorylase: EFA59_02810.
NAD+ => NADP+. ATP + NAD+ <=> ADP + NADP+ (R00104, EC 2.7.1.23). Catalysed by NAD+ kinase: EFA59_05390.
Dihydrofolate <=> Folate. Dihydrofolate + NAD+ <=> Folate + NADH + H+ (R02235, EC 1.5.1.3). Catalysed by dihydrofolate reductase: EFA59_03875.
Folate => Tetrahydrofolate. Tetrahydrofolate + 2 NAD+ <=> Folate + 2 NADH + 2 H+ (R00937, EC 1.5.1.3). Catalysed by dihydrofolate reductase: EFA59_03875.
Tetrahydrofolate <=> THF-L-glutamate. ATP + Tetrahydrofolate + L-Glutamate <=> ADP + Orthophosphate + THF-L-glutamate (R00942, EC 6.3.2.17). Catalysed by dihydrofolate synthase / folylpolyglutamate synthase: EFA59_03310, EFA59_06910.
Folate => Tetrahydrofolate. Tetrahydrofolate + 2 NADP+ <=> Folate + 2 NADPH + 2 H+ (R00940, EC 1.5.1.3). Catalysed by dihydrofolate reductase: EFA59_03875.
Dihydrofolate <=> Folate. Dihydrofolate + NADP+ <=> Folate + NADPH + H+ (R02236, EC 1.5.1.3). Catalysed by dihydrofolate reductase: EFA59_03875.
Thiamine => 5-(2-Hydroxyethyl)-4-methylthiazole + 4-Amino-5-hydroxymethyl-2-methylpyrimidine. Thiamine + H2O <=> 4-Amino-5-hydroxymethyl-2-methylpyrimidine + 5-(2-Hydroxyethyl)-4-methylthiazole + H+ (R02133, EC 3.5.99.2). Catalysed by thiaminase (transcriptional activator TenA): EFA59_04445.
4-Amino-5-hydroxymethyl-2-methylpyrimidine => 4-Amino-2-methyl-5-(phosphooxymethyl)pyrimidine. ATP + 4-Amino-5-hydroxymethyl-2-methylpyrimidine <=> ADP + 4-Amino-2-methyl-5-(phosphooxymethyl)pyrimidine (R03471, EC 2.7.1.49). Catalysed by hydroxymethylpyrimidine/phosphomethylpyrimidine kinase: thiD.
5-(2-Hydroxyethyl)-4-methylthiazole => 4-Methyl-5-(2-phosphooxyethyl)thiazole. ATP + 5-(2-Hydroxyethyl)-4-methylthiazole <=> ADP + 4-Methyl-5-(2-phosphooxyethyl)thiazole (R04448, EC 2.7.1.50). Catalysed by hydroxyethylthiazole kinase: EFA59_02805.
Enzyme N6-(dihydrolipoyl)lysine <=> Enzyme N6-(lipoyl)lysine. Enzyme N6-(dihydrolipoyl)lysine + NAD+ <=> Enzyme N6-(lipoyl)lysine + NADH + H+ (R07618, EC 1.8.1.4). Catalysed by dihydrolipoyl dehydrogenase: lpdA (EFA59_05125).
Pyridoxal <=> Pyridoxal phosphate. ATP + Pyridoxal <=> ADP + Pyridoxal phosphate (R00174, EC 2.7.1.35). Catalysed by pyridoxine kinase: EFA59_03985.
L-Methionine => S-Adenosyl-L-methionine. Orthophosphate + Diphosphate + S-Adenosyl-L-methionine <=> ATP + L-Methionine + H2O (R00177, EC 2.5.1.6). Catalysed by S-adenosylmethionine synthetase: EFA59_01035.
Nicotinate => Nicotinate D-ribonucleotide. Nicotinate D-ribonucleotide + Diphosphate + ADP + Orthophosphate <=> Nicotinate + 5-Phospho-alpha-D-ribose 1-diphosphate + ATP + H2O + H+ (R01724, EC 6.3.4.21). Catalysed by nicotinate phosphoribosyltransferase: EFA59_07750.
Pyridoxine <=> Pyridoxine phosphate. ATP + Pyridoxine <=> ADP + Pyridoxine phosphate (R01909, EC 2.7.1.35). Catalysed by pyridoxine kinase: EFA59_03985.
Octanoic acid => [Lipoyl-carrier protein E2]-N6-octanoyl-L-lysine. ATP + Octanoic acid + Lipoyl-carrier protein E2 <=> [Lipoyl-carrier protein E2]-N6-octanoyl-L-lysine + AMP + Diphosphate (R12429, EC 6.3.1.20). Catalysed by lipoate---protein ligase: EFA59_05145.
7,8-Dihydrobiopterin => Tetrahydrobiopterin. Tetrahydrobiopterin + NADP+ <=> 7,8-Dihydrobiopterin + NADPH + H+ (R11765, EC 1.5.1.3). Catalysed by dihydrofolate reductase: EFA59_03875.
THF-polyglutamate <=> THF-polyglutamate. ATP + THF-polyglutamate(n) + L-Glutamate <=> ADP + Orthophosphate + THF-polyglutamate(n+1) (R04241, EC 6.3.2.17). Catalysed by dihydrofolate synthase / folylpolyglutamate synthase: EFA59_03310, EFA59_06910.

Modules complete in this genome
C1-unit interconversion, prokaryotes (M00140)
Coenzyme A biosynthesis, pantothenate => CoA (M00120)
